Arginine and proline metabolism in Rickettsia rickettsii str. Hino
Subsystem of Path2Models BMID000000141695, a genome-scale metabolic model of Rickettsia rickettsii str. Hino. It holds 7 reactions and 4 genes.
The model assigns no subsystems; reactions are grouped by the KEGG pathway of their KEGG reaction, so a group may be only a fragment of its pathway. Arrows are two-way because the pipeline did not curate directions.

reaction | equation | compartment | EC | gene rule | PMID
MNXR32767_i: L-Glutamate:ammonia ligase (ADP-forming) | H(+) + L-glutamine zwitterion + ADP + phosphate <=> NH4(+) + ATP + L-glutamate | intracellular | 6.3.1.2 | RPJ_03750 | -
MNXR32818_i: L-glutamate:NAD+ oxidoreductase (deaminating) | H2O + NAD(+) + L-glutamate <=> H(+) + NADH(2-) + NH4(+) + 2-oxoglutarate | intracellular | 1.4.1.2, 1.4.1.3, 1.4.1.4 | RPJ_06455 or RPJ_00690 | -
MNXR59766_i: L-erythro-4-hydroxyglutamate:2-oxoglutarate aminotransferase | 2-oxoglutarate + 4-hydroxy-L-glutamate(1-) <=> L-glutamate + D-4-hydroxy-2-oxoglutarate | intracellular | 2.6.1.1, 2.6.1.23 | RPJ_00690 | -
MNXR59767_i: D-Aspartate:2-oxoglutarate aminotransferase | 4-hydroxy-L-glutamate(1-) + oxaloacetate <=> D-4-hydroxy-2-oxoglutarate + D-aspartate(1-) | intracellular | 2.6.1.21 | RPJ_00690 | -
MNXR32746_i: L-Glutamine amidohydrolase | H2O + L-glutamine zwitterion <=> NH4(+) + L-glutamate | intracellular | 1.4.1.13, 1.4.7.1, 3.5.1.2, 3.5.1.38, 4.3.3.6, 6.3.5.4, 6.3.5.5 | RPJ_03750 | -
MNXR33333_i: L-Glutamate:NADP+ oxidoreductase (deaminating) | H2O + NADP(+) + L-glutamate <=> H(+) + NH4(+) + 2-oxoglutarate + NADPH | intracellular | 1.4.1.13, 1.4.1.2, 1.4.1.3, 1.4.1.4 | RPJ_00690 or RPJ_06455 | -
MNXR382_i: ATP:N-acetyl-L-glutamate 5-phosphotransferase | ATP + N-acetyl-L-glutamate(2-) <=> N-acetyl-L-gamma-glutamyl phosphate(3-) + ADP | intracellular | 2.7.2.8 | RPJ_00790 | -